Transport, Outer Membrane Porin in an organism or community that the file does not name
Subsystem of 17428 (SBRG/Pseudomonas_putida_GEMs), a genome-scale metabolic model of an organism or community that the file does not name. It holds 157 reactions and 24 genes.
The model file names no subsystems; reactions are grouped by the subsystem or pathway that their identifiers have in BiGG, VMH, KEGG or MetaCyc, so a group may be only a fragment of its pathway.

- Meso-2,6-Diaminoheptanedioate [extracellular space] <=> Meso-2,6-Diaminoheptanedioate [compartment p]. meso 2 6 Diaminoheptanedioate transport via diffusion extracellular to periplasm, no gene assigned.
- 4-Aminobutanoate [extracellular space] <=> 4-Aminobutanoate [compartment p]. 4 aminobutyrate transport via diffusion extracellular to periplasm, no gene assigned.
- Acetoacetate [extracellular space] <=> Acetoacetate [compartment p]. acetoacetate transport via diffusion extracellular to periplasm, no gene assigned.
- Acetaldehyde [extracellular space] <=> Acetaldehyde [compartment p]. acetaldehyde transport via diffusion extracellular to periplasm, no gene assigned.
- Cis-Aconitate [extracellular space] <=> Cis-Aconitate [compartment p]. cis aconitate transport external, encoded by PP_1419 or PP_2058.
- O-Acetyl-L-serine [extracellular space] <=> O-Acetyl-L-serine [compartment p]. O Acetyl L serine transport via diffusion extracellular to periplasm, no gene assigned.
- Acetate [extracellular space] <=> Acetate [compartment p]. Acetate transport via diffusion extracellular to periplasm, no gene assigned.
- Adenine [extracellular space] <=> Adenine [compartment p]. adenine transport via diffusion extracellular to periplasm, no gene assigned.
- Agmatine [extracellular space] <=> Agmatine [compartment p]. agmatine transport via diffusion extracellular to periplasm, no gene assigned.
- 2-Oxoglutarate [extracellular space] <=> 2-Oxoglutarate [compartment p]. alpha ketoglutarate transport via diffusion extracellular to periplasm, no gene assigned.
- D-Alanyl-D-alanine [extracellular space] <=> D-Alanyl-D-alanine [compartment p]. D alanyl D alanine DalaDala transport via diffusion extracellular to periplasm, encoded by PP_0883.
- L-Alanine [extracellular space] <=> L-Alanine [compartment p]. L alanine transport via diffusion extracellular to periplasm, no gene assigned.
- Allantoin [extracellular space] <=> Allantoin [compartment p]. allantoin transport via diffusion extracellular to periplasm, no gene assigned.
- L-Arginine [extracellular space] <=> L-Arginine [compartment p]. L arginine transport via diffusion extracellular to periplasm, encoded by PP_1206.
- L-Asparagine [extracellular space] <=> L-Asparagine [compartment p]. L asparagine transport via diffusion extracellular to periplasm, no gene assigned.
- Arsenite [extracellular space] <=> Arsenite [compartment p]. arsenite transport via diffusion extracellular to periplasm, no gene assigned.
- L-Aspartate [extracellular space] <=> L-Aspartate [compartment p]. L aspartate transport via diffusion extracellular to periplasm, no gene assigned.
- Beta-Alanine [extracellular space] <=> Beta-Alanine [compartment p]. beta alanine transport via diffusion extracellular to periplasm, no gene assigned.
- Biotin [extracellular space] <=> Biotin [compartment p]. Biotin transport via diffusion extracellular to periplasm, no gene assigned.
- Butanesulfonate [extracellular space] <=> Butanesulfonate [compartment p]. butanesulfonate transport via diffusion extracellular to periplasm, encoded by PP_0234.
- Calcium [extracellular space] <=> Calcium [compartment p]. calcium Ca2 transport via diffusion extracellular to periplasm (EC 3.6.3.8), no gene assigned.
- Cadmium [extracellular space] <=> Cadmium [compartment p]. cadmium Cd2 transport via diffusion extracellular to periplasm, no gene assigned.
- Cys Gly [extracellular space] <=> Cys Gly [compartment p]. L Cysteinylglycine transport via diffusion extracellular to periplasm, encoded by PP_0883.
- Choline [extracellular space] <=> Choline [compartment p]. choline transport via diffusion extracellular to periplasm, no gene assigned.
- Citrate [extracellular space] <=> Citrate [compartment p]. citrate transport via diffusion extracellular to periplasm, encoded by PP_1419 or PP_2058.
- Chloride [extracellular space] <=> Chloride [compartment p]. chloride Cl 1 transport via diffusion extracellular to periplasm, no gene assigned. MetaNetX MNXR104461.
- Chloramphenicol [extracellular space] <=> Chloramphenicol [compartment p]. Chloramphenicol transport via diffusion extracellular to periplasm, no gene assigned.
- CO2 [extracellular space] <=> CO2 [compartment p]. CO2 transport via diffusion extracellular to periplasm, encoded by PP_s0001.
- Co2+ [extracellular space] <=> Co2+ [compartment p]. cobalt Co2 transport via diffusion extracellular to periplasm, no gene assigned.
- L-Carnitine [extracellular space] <=> L-Carnitine [compartment p]. L carnitine transport via diffusion extracellular to periplasm, no gene assigned.
- Cytosine [extracellular space] <=> Cytosine [compartment p]. cytosine transport via diffusion extracellular to periplasm, no gene assigned.
- Copper [extracellular space] <=> Copper [compartment p]. copper Cu2 transport via diffusion extracellular to periplasm, no gene assigned.
- Cu+ [extracellular space] <=> Cu+ [compartment p]. copper Cu1 transport via diffusion extracellular to periplasm, no gene assigned. MetaNetX MNXR96954.
- Hydrogen cyanide [extracellular space] <=> Hydrogen cyanide [compartment p]. Cyanide transport via diffusion extracellular to periplasm, no gene assigned.
- D-Cysteine [extracellular space] <=> D-Cysteine [compartment p]. D cysteine transport via diffusion extracellular to periplasm, no gene assigned.
- L-Cysteine [extracellular space] <=> L-Cysteine [compartment p]. L cysteine transport via diffusion extracellular to periplasm, no gene assigned.
- D-Alanine [extracellular space] <=> D-Alanine [compartment p]. D Alanine transport via diffusion extracellular to periplasm, no gene assigned.
- 1,5-Diaminopentane [extracellular space] <=> 1,5-Diaminopentane [compartment p]. 1 5 Diaminopentane transport via diffusion extracellular to periplasm, no gene assigned.
- Decanoate (n-C10:0) [extracellular space] => Decanoate (n-C10:0) [compartment p]. Decanoate transport via diffusion extracellular to periplasm, encoded by PP_1689. MetaNetX MNXR97211.
- Dopamine [extracellular space] <=> Dopamine [compartment p]. dopamine transport via diffusion extracellular to periplasm, no gene assigned.
- D-Serine [extracellular space] <=> D-Serine [compartment p]. D serine transport via diffusion extracellular to periplasm, no gene assigned.
- D-Lactate [extracellular space] <=> D-Lactate [compartment p]. D lactate transport via diffusion extracellular to periplasm, no gene assigned.
- Ethanolamine [extracellular space] <=> Ethanolamine [compartment p]. ethanolamine transport via diffusion extracellular, no gene assigned.
- Ethanesulfonate [extracellular space] <=> Ethanesulfonate [compartment p]. ethanesulfonate transport via diffusion extracellular to periplasm, encoded by PP_0234.
- Ethanol [extracellular space] <=> Ethanol [compartment p]. ethanol transport via diffusion extracellular to periplasm, no gene assigned.
- Formaldehyde [extracellular space] <=> Formaldehyde [compartment p]. formaldehyde transport via diffusion extracellular to periplasm, no gene assigned.
- Fe2+ [extracellular space] <=> Fe2+ [compartment p]. iron II transport via diffusion extracellular to periplasm, no gene assigned.
- Formate [extracellular space] <=> Formate [compartment p]. formate transport via diffusion extracellular to periplasm, no gene assigned. MetaNetX MNXR96761.
- D-Fructose [extracellular space] <=> D-Fructose [compartment p]. D fructose transport via diffusion extracellular to periplasm, encoded by PP_1019 or PP_1445 or PP_3570.
- Fumarate [extracellular space] <=> Fumarate [compartment p]. Fumarate transport via diffusion extracellular to periplasm, no gene assigned.
- D-Galactarate [extracellular space] <=> D-Galactarate [compartment p]. D galactarte transport via diffusion extracellular to periplasm, no gene assigned.
- D-Galacturonate [extracellular space] <=> D-Galacturonate [compartment p]. D galacturonate transport via diffusion extracellular to periplasm, encoded by PP_1173.
- D-Gluconate [extracellular space] <=> D-Gluconate [compartment p]. D gluconate transport via diffusion extracellular to periplasm, encoded by PP_1173.
- D-Glucarate [extracellular space] <=> D-Glucarate [compartment p]. D glucarate transport via diffusion extracellular to periplasm, no gene assigned.
- D-Glucuronate [extracellular space] <=> D-Glucuronate [compartment p]. D glucuronat transport via diffusion extracellular to periplasm, encoded by PP_1173.
- D-Glucose [extracellular space] <=> D-Glucose [compartment p]. glucose transport via diffusion extracellular to periplasm, encoded by PP_1019 or PP_1445 or PP_3570.
- L-Glutamine [extracellular space] <=> L-Glutamine [compartment p]. L glutamine transport via diffusion extracellular to periplasm, encoded by PP_0883.
- L-Glutamate [extracellular space] <=> L-Glutamate [compartment p]. L glutamate transport via diffusion extracellular to periplasm, encoded by PP_0883.
- D-Glyceraldehyde [extracellular space] <=> D-Glyceraldehyde [compartment p]. Glyceraldehyde transport via diffusion extracellular to periplasm, no gene assigned.
- Glycine betaine [extracellular space] <=> Glycine betaine [compartment p]. Glycine betaine transport via diffusion extracellular to periplasm, no gene assigned.
- (R)-Glycerate [extracellular space] <=> (R)-Glycerate [compartment p]. D glycerate transport via diffusion extracellular to periplasm, no gene assigned.
- Glycolate [extracellular space] <=> Glycolate [compartment p]. glycolate transport via diffusion extracellular to periplasm, no gene assigned.
- Glycerol [extracellular space] <=> Glycerol [compartment p]. glycerol transport via diffusion extracellular to periplasm, encoded by PP_1019 or PP_1445. MetaNetX MNXR100179.
- Glycine [extracellular space] <=> Glycine [compartment p]. Glycine transport via diffusion extracellular to periplasm, encoded by PP_0883.
- Hydrogen peroxide [extracellular space] <=> Hydrogen peroxide [compartment p]. hydrogen peroxide transport via diffusion external, encoded by PP_s0001.
- H2O [extracellular space] <=> H2O [compartment p]. H2O transport via diffusion extracellular to periplasm, encoded by PP_s0001.
- Hydrogen sulfide [extracellular space] <=> Hydrogen sulfide [compartment p]. h2s transport via diffusion extracellular to periplasm, no gene assigned.
- Mercury charged 2 [extracellular space] <=> Mercury charged 2 [compartment p]. mercury Hg2 transport via diffusion extracellular to periplasm, no gene assigned.
- L-Histidine [extracellular space] <=> L-Histidine [compartment p]. L histidine transport via diffusion extracellular to periplasm, encoded by PP_0799.
- L-Homoserine [extracellular space] => L-Homoserine [compartment p]. L homoserine transport via diffusion extracellular to periplasm, no gene assigned. Closed in the default model.
- Hexanoate (n-C6:0) [extracellular space] => Hexanoate (n-C6:0) [compartment p]. Hexanoate transport via diffusion extracellular to periplasm, encoded by PP_1689.
- Hypoxanthine [extracellular space] <=> Hypoxanthine [compartment p]. Hypoxanthine transport via diffusion extracellular to periplasm, no gene assigned.
- H+ [extracellular space] <=> H+ [compartment p]. proton transport via diffusion extracellular to periplasm, no gene assigned. MetaNetX MNXR96768.
- Isocitrate [extracellular space] <=> Isocitrate [compartment p]. isocitrate transport external, encoded by PP_1419 or PP_2058.
- L-Isoleucine [extracellular space] <=> L-Isoleucine [compartment p]. L isoleucine transport via diffusion extracellular to periplasm, no gene assigned.
- Indole [extracellular space] <=> Indole [compartment p]. Indole transport via diffusion extracellular to periplasm, no gene assigned.
- Isethionic acid [extracellular space] <=> Isethionic acid [compartment p]. isethionate transport via diffusion extracellular to periplasm, encoded by PP_0234.
- Potassium [extracellular space] <=> Potassium [compartment p]. potassium transport via diffusion extracellular to periplasm, no gene assigned.
- L-alanine-L-glutamate [extracellular space] <=> L-alanine-L-glutamate [compartment p]. L alanyl L glutamate transport via diffusion extracellular to periplasm, encoded by PP_0883.
- L-Leucine [extracellular space] <=> L-Leucine [compartment p]. L leucine transport via diffusion extracellular to periplasm, no gene assigned.
- L-Lysine [extracellular space] <=> L-Lysine [compartment p]. L lysine transport via diffusion extracellular to periplasm, encoded by PP_1206.
- L-Lactate [extracellular space] <=> L-Lactate [compartment p]. L lactate transport via diffusion extracellular to periplasm, no gene assigned.
- D-Malate [extracellular space] <=> D-Malate [compartment p]. D Malate transport via diffusion extracellular to periplasm, no gene assigned.
- L-Malate [extracellular space] <=> L-Malate [compartment p]. Malate transport via diffusion extracellular to periplasm, no gene assigned.
- D-Mannose [extracellular space] <=> D-Mannose [compartment p]. D mannose transport via diffusion extracellular to periplasm, no gene assigned.
- Methanol [extracellular space] <=> Methanol [compartment p]. Methanol transport via diffusion extracellular to periplasm, encoded by PP_s0001.
- L-Methionine [extracellular space] <=> L-Methionine [compartment p]. L methionine transport via diffusion extracellular to periplasm, no gene assigned.
- Magnesium [extracellular space] <=> Magnesium [compartment p]. magnesium Mg2 transport via diffusion extracellular to periplasm, no gene assigned.
- S-Methyl-L-methionine [extracellular space] <=> S-Methyl-L-methionine [compartment p]. S methyl L methionine transport via diffusion extracellular to periplasm, no gene assigned.
- Manganese [extracellular space] <=> Manganese [compartment p]. Manganese Mn2 transport via diffusion extracellular to periplasm, no gene assigned.
- Molybdate [extracellular space] <=> Molybdate [compartment p]. molybdate transport via diffusion extracellular to periplasm, no gene assigned.
- Methanesulfonate [extracellular space] <=> Methanesulfonate [compartment p]. methanesulfonate transport via diffusion extracellular to periplasm, encoded by PP_0234.
- Nicotinate [extracellular space] <=> Nicotinate [compartment p]. Nicotinic acid transport via diffusion extracellular to periplasm, encoded by PP_3939.
- Sodium [extracellular space] <=> Sodium [compartment p]. sodium transport via diffusion extracellular to periplasm, no gene assigned.
- Ammonium [extracellular space] <=> Ammonium [compartment p]. ammonia transport via diffusion extracellular to periplasm, no gene assigned.
- Nickel [extracellular space] <=> Nickel [compartment p]. nickel transport via diffusion extracellular to periplasm, no gene assigned.
- Nitrite [extracellular space] <=> Nitrite [compartment p]. nitrite transport via diffusion extracellular to periplasm, no gene assigned.
- Nitrate [extracellular space] <=> Nitrate [compartment p]. nitrate transport via diffusion extracellular to periplasm, no gene assigned.
- Nitric oxide [extracellular space] <=> Nitric oxide [compartment p]. nitric oxide transport via diffusion extracellular to periplasm, no gene assigned.
- O2 [extracellular space] <=> O2 [compartment p]. oxygen transport via diffusion extracellular to periplasm, encoded by PP_s0001.
- Oxaloacetate [extracellular space] <=> Oxaloacetate [compartment p]. oxaloacetate transport extracellular (EC 5.3.2.2), no gene assigned.
- Octanoate (n-C8:0) [extracellular space] => Octanoate (n-C8:0) [compartment p]. Octanoate transport via diffusion extracellular to periplasm, encoded by PP_1689.
- Ornithine [extracellular space] <=> Ornithine [compartment p]. ornithine transport via diffusion extracellular to periplasm, no gene assigned.
- Orotate [extracellular space] <=> Orotate [compartment p]. Orotate transport via diffusion extracellular to periplasm, no gene assigned.
- Phenylacetaldehyde [extracellular space] <=> Phenylacetaldehyde [compartment p]. phenethylacetaldehyde transport via diffusion extracellular to periplasm, no gene assigned.
- Phenethylamine [extracellular space] <=> Phenethylamine [compartment p]. phenethylamine transport via diffusion extracellular to periplasm, no gene assigned.
- L-Phenylalanine [extracellular space] <=> L-Phenylalanine [compartment p]. L phenylalanine transport via diffusion extracellular to periplasm, no gene assigned.
- (R)-Pantothenate [extracellular space] <=> (R)-Pantothenate [compartment p]. Pantothenate transport via diffusion extracellular to periplasm, no gene assigned.
- Propionate (n-C3:0) [extracellular space] <=> Propionate (n-C3:0) [compartment p]. propionate transport via diffusion, no gene assigned. MetaNetX MNXR103094.
- L-Prolinylglycine [extracellular space] <=> L-Prolinylglycine [compartment p]. L Prolinylglycine transport via diffusion extracellular to periplasm, encoded by PP_0883.
- L-Proline [extracellular space] <=> L-Proline [compartment p]. L proline transport via diffusion extracellular to periplasm, encoded by PP_5250.
- Putrescine [extracellular space] <=> Putrescine [compartment p]. putrescine transport via diffusion extracellular to periplasm, no gene assigned.
- Pyridoxamine [extracellular space] <=> Pyridoxamine [compartment p]. pyridoxamine transport via diffusion extracellular, no gene assigned.
- Pyruvate [extracellular space] <=> Pyruvate [compartment p]. pyruvate transport via diffusion extracellular to periplasm, no gene assigned.
- D-Ribose [extracellular space] <=> D-Ribose [compartment p]. ribose transport via diffusion extracellular to periplasm, no gene assigned.
- Selenate [extracellular space] <=> Selenate [compartment p]. selenate transport via diffusion extracellular to periplasm, no gene assigned.
- L-Serine [extracellular space] <=> L-Serine [compartment p]. L serine transport via diffusion extracellular to periplasm, no gene assigned.
- Shikimate [extracellular space] <=> Shikimate [compartment p]. shikimate transport via diffusion extracellular to periplasm, no gene assigned.
- Sulfur dioxide [extracellular space] <=> Sulfur dioxide [compartment p]. SO2 transport via diffusion extracellular to periplasm, no gene assigned.
- Sulfite [extracellular space] <=> Sulfite [compartment p]. sulfite transport via diffusion extracellular to periplasm, no gene assigned.
- Sulfate [extracellular space] <=> Sulfate [compartment p]. sulfate transport via diffusion extracellular to periplasm, no gene assigned.
- Spermidine [extracellular space] <=> Spermidine [compartment p]. spermidine transport via diffusion extracellular to periplasm, no gene assigned.
- Succinate [extracellular space] <=> Succinate [compartment p]. succinate transport via diffusion extracellular to periplasm, no gene assigned.
- Sulfoacetate [extracellular space] <=> Sulfoacetate [compartment p]. sulfoaceate transport via diffusion extracellular to periplasm, encoded by PP_0234.
- Taurine [extracellular space] <=> Taurine [compartment p]. taurine transport via diffusion extracellular to periplasm, encoded by PP_0234.
- Thiocyanate [extracellular space] <=> Thiocyanate [compartment p]. Thiocyanate transport via diffusion extracellular to periplasm, no gene assigned.
- L-Threonine [extracellular space] <=> L-Threonine [compartment p]. L threonine transport via diffusion extracellular to periplasm, no gene assigned. MetaNetX MNXR95025.
- Thymine [extracellular space] <=> Thymine [compartment p]. thymine transport via diffusion extracellular to periplasm, no gene assigned.
- L-Tryptophan [extracellular space] <=> L-Tryptophan [compartment p]. L tryptophan transport via diffusion extracellular to periplasm, no gene assigned.
- Thiosulfate [extracellular space] <=> Thiosulfate [compartment p]. thiosulfate transport via diffusion extracellular to periplasm, no gene assigned.
- Tetracycline [extracellular space] <=> Tetracycline [compartment p]. Tetracycline transport via diffusion extracellular to periplasm, no gene assigned.
- Tungstate [extracellular space] <=> Tungstate [compartment p]. tungstate transport via diffusion extracellular to periplasm, no gene assigned.
- L-Tyrosine [extracellular space] <=> L-Tyrosine [compartment p]. L tyrosine transport via diffusion extracellular to periplasm, encoded by PP_3630.
- Uracil [extracellular space] <=> Uracil [compartment p]. uracil transport via diffusion extracellular to periplasm, no gene assigned.
- Urea [extracellular space] <=> Urea [compartment p]. Urea transport via diffusion extracellular to periplasm, no gene assigned.
- L-Valine [extracellular space] <=> L-Valine [compartment p]. L valine transport via diffusion extracellular to periplasm, no gene assigned.
- Xanthine [extracellular space] <=> Xanthine [compartment p]. xanthine transport via diffusion extracellular to periplasm, no gene assigned.
- Zinc [extracellular space] <=> Zinc [compartment p]. zinc Zn2 transport via diffusion extracellular to periplasm, no gene assigned.
- D-Tagatose [extracellular space] <=> D-Tagatose [compartment p]. D Tagatose transport via diffusion extracellular to periplasm, encoded by PhoE [STM0320] or OmpF [STM0999] or OmpN [STM1473] or OmpC [STM2267]. MetaNetX MNXR104707.
- (R)-Propane-1,2-diol [extracellular space] <=> (R)-Propane-1,2-diol [compartment p]. (R)-Propane-1,2-diol transport via diffusion (extracellular to periplasm), encoded by phoE [b0241] or ompF [b0929] or ompN [b1377] or ompC [b2215].
- N-Acetyl-D-glucosamine [extracellular space] => N-Acetyl-D-glucosamine [compartment p]. N-Acetyl-D-glucosamine transport via diffusion (extracellular to periplasm), encoded by phoE [b0241] or ompF [b0929] or ompN [b1377] or ompC [b2215]. Closed in the default model.
- N-Acetyl-D-mannosamine [extracellular space] => N-Acetyl-D-mannosamine [compartment p]. N-acetyl-D-mannosamine transport via diffusion (extracellular to periplasm), encoded by ompC [b2215] or phoE [b0241] or ompF [b0929] or ompN [b1377]. Closed in the default model.
- D-Allose [extracellular space] <=> D-Allose [compartment p]. Allose transport via diffusion (extracellular to periplasm), encoded by ompF [b0929] or phoE [b0241] or ompN [b1377] or ompC [b2215].
- Butyrate (n-C4:0) [extracellular space] <=> Butyrate (n-C4:0) [compartment p]. Butyrate transport via diffusion (extracellular to periplasm), encoded by phoE [b0241] or ompF [b0929] or ompN [b1377] or ompC [b2215].
- Dihydroxyacetone [extracellular space] <=> Dihydroxyacetone [compartment p]. Dihydroxyacetone transport via diffusion (extracellular to periplasm), encoded by phoE [b0241] or ompF [b0929] or ompN [b1377] or ompC [b2215].
- L-Fucose [extracellular space] => L-Fucose [compartment p]. L-fucose transport via diffusion (extracellular to periplasm), encoded by phoE [b0241] or ompF [b0929] or ompN [b1377] or ompC [b2215]. Closed in the default model.
- D-Galactose [extracellular space] => D-Galactose [compartment p]. D-galactose transport via diffusion (extracellular to periplasm), encoded by phoE [b0241] or ompF [b0929] or ompN [b1377] or ompC [b2215]. Closed in the default model.
- Galactitol [extracellular space] => Galactitol [compartment p]. Galactitol transport via diffusion (extracellular to periplasm), encoded by phoE [b0241] or ompF [b0929] or ompN [b1377] or ompC [b2215]. Closed in the default model.
- D-Glucosamine [extracellular space] <=> D-Glucosamine [compartment p]. D-glucosamine transport via diffusion (extracellular to periplasm), encoded by phoE [b0241] or ompF [b0929] or ompN [b1377] or ompC [b2215].
- Glycerol 3-phosphate [extracellular space] => Glycerol 3-phosphate [compartment p]. Glycerol-3-phosphate transport via diffusion (extracellular to periplasm), encoded by phoE [b0241] or ompF [b0929] or ompN [b1377] or ompC [b2215]. Closed in the default model.
- L-Lyxose [extracellular space] <=> L-Lyxose [compartment p]. L-Lyxose transport via diffusion (extracellular to periplasm), encoded by phoE [b0241] or ompF [b0929] or ompN [b1377] or ompC [b2215].
- D-Mannitol [extracellular space] => D-Mannitol [compartment p]. Mannitol transport via diffusion (extracellular to periplasm), encoded by ompN [b1377] or ompC [b2215] or phoE [b0241] or ompF [b0929]. Closed in the default model.
- D-Sorbitol [extracellular space] => D-Sorbitol [compartment p]. D-sorbitol transport via diffusion (extracellular to periplasm), encoded by phoE [b0241] or ompF [b0929] or ompN [b1377] or ompC [b2215]. Closed in the default model.
- L-tartrate [extracellular space] <=> L-tartrate [compartment p]. Tartrate transport via diffusion (extracellular to periplasm), encoded by phoE [b0241] or ompF [b0929] or ompN [b1377] or ompC [b2215].
- Tyramine [extracellular space] <=> Tyramine [compartment p]. Tyramine transport via diffusion (extracellular to periplasm), encoded by phoE [b0241] or ompF [b0929] or ompN [b1377] or ompC [b2215].
- 4-Hydroxyphenylacetaldehyde [extracellular space] <=> 4-Hydroxyphenylacetaldehyde [compartment p]. 4-hydroxyphenylacetaldehyde transport via diffusion (extracellular to periplasm), encoded by phoE [b0241] or ompF [b0929] or ompN [b1377] or ompC [b2215].
- Phosphate [extracellular space] <=> Phosphate [compartment p]. phosphate transport via diffusion extracellular to periplasm, encoded by oprP [PP_0037].

Genes: PP_1419, PP_2058, PP_0883, PP_1206, PP_0234, PP_s0001, PP_1689, PP_1019, PP_1445, PP_3570, PP_1173, PP_0799, PP_3939, PP_5250, PP_3630, PhoE, OmpF, OmpN, OmpC, phoE, ompF, ompN, ompC, oprP